Lactobacillus gallinarum strain An101 (Tjmoutinho/Lactobacillus): Exchange and demand reactions
Organism: Lactobacillus gallinarum
91 reactions.

Boundary reactions, extracellular, both ways: H+; L-methionine R-oxide; Pb; Glycine; L-alanylglycine; ala-L-Thr-L; ala-L-glu-L; Salicin; Cd2+; GLUM; D-Fructose; Glycerol-3-phosphate; H2O; Cu2+; D-Mannitol; Cys-Gly; L-Arginine; Ornithine; Maltose; Glycerol; Gly-Met; Phosphate; L-Methionine; Zn2+; ala-L-asp-L; Sucrose; Dulcose; Gly-Phe; D-Serine; L-Glutamate; GABA; L-Serine; D-Methionine; N-Acetyl-D-glucosamine; Gly-Cys; Ursin; XAN; Gly-Gln; Riboflavin; Amylotriose; Sorbitol; D-Alanine; Mg; D-Mannose; Gly-Tyr; fe3; Na+; Co2+; L-Methionine S-oxide; Hg2+; Ala-Leu; gly-asp-L; D-Glucose; TRHL; HYXN; gly-pro-L; Maltohexaose; Gly-Leu; O2; gly-glu-L; Ala-Gln; Uracil; L-Glutamine; met-L-ala-L; gly-asn-L; K+; Ala-His; Thiamin; CELB; CO2; Mn2+; Cobinamide; Heme; L-Isoleucine; meso-2,6-Diaminopimelate; Menaquinone 7; ocdca; NADP; Cl-; Spermidine; L-Lysine; Folate; L-Tryptophan; CoA; L-Valine; Guanosine; Sulfate; Adenosine; Putrescine; Ca2+.
Boundary reactions, cytosol, both ways: Biomass.